Reactions with no subsystem in Enterococcus faecalis B2557
Subsystem of AGORA2 Enterococcus faecalis B2557, a genome-scale metabolic model of Enterococcus faecalis B2557, version 2.01. It holds 11 reactions and 10 genes.

reaction | equation | compartment | EC | gene rule | PMID
ATP synthase (four protons for one ATP) | ADP [cytosol] + 4 H+ [extracellular space] + phosphate [cytosol] -> ATP [cytosol] + H2O [cytosol] + 3 H+ [cytosol] | several | 3.6.3.14 | unknown gene and SA3_RS16410 and unknown gene and SA3_RS16415 and unknown gene and SA3_RS16400 and SA3_RS16405 and unknown gene and SA3_RS16420 | -
cytochrome oxidase bd (ubiquinol-8: 2 protons) | 2 H+ [cytosol] + 0.5 O2 [cytosol] + Ubiquinol-8 [cytosol] -> H2O [cytosol] + 2 H+ [extracellular space] + Ubiquinone-8 [cytosol] | several | 1.10.3.14 | 1157359.3.1973.peg or 1157359.3.1974_17.peg | -
frdo | Reduced ferredoxin + NADP+ -> Oxidized ferredoxin + H+ + NADPH | cytosol | 1.18.1.2 | - | -
hydrogenase (ubiquinone-8: 2 protons) | Hydrogen [cytosol] + 2 H+ [cytosol] + Ubiquinone-8 [cytosol] -> 2 H+ [extracellular space] + Ubiquinol-8 [cytosol] | several | 1.12.99.6 | unknown genes and SA3_RS14200 and unknown genes | -
NADH dehydrogenase (ubiquinone-8 ) | H+ + NADH + Ubiquinone-8 -> NAD+ + Ubiquinol-8 | cytosol | 1.6.5.3 | SA3_RS14170 or SA3_RS06295 | -
cytochrome oxidase bd (menaquinol-8: 2 protons) | 2 H+ [cytosol] + Menaquinol 8 [cytosol] + 0.5 O2 [cytosol] -> H2O [cytosol] + 2 H+ [extracellular space] + Menaquinone 8 [cytosol] | several | 1.10.3.12 | 1157359.3.1973.peg or 1157359.3.1974_17.peg | -
NADH dehydrogenase (menaquinone-8 & 0 protons) | H+ + Menaquinone 8 + NADH -> Menaquinol 8 + NAD+ | cytosol | 1.6.5.3 | SA3_RS06295 or SA3_RS14170 | -
Trimethylamine N-oxide reductase (menaquinol 8) | H+ + Menaquinol 8 + Trimethylamine N-oxide -> H2O + Menaquinone 8 + trimethylamine | cytosol | 1.6.6.9 | - | -
bio1 | 0.0079397 10-Formyltetrahydrofolate + 0.0079397 2-Demethylmenaquinone 8 + 0.0079397 5-Methyltetrahydrofolate + 0.0079397 acyl carrier protein + 0.0018061 Peptidoglycan polymer (n subunits) + 0.0079397 Adenosylcobalamin + 0.0018061 Anteisoheptadecanoyllipoteichoic acid (n=24), linked, unsubstituted + 0.0018061 Anteisoheptadecanoyllipoteichoic acid (n=24), linked, N-acetyl-D-glucosamine + 0.0018061 Anteisoheptadecanoyllipoteichoic acid (n=24), linked, D-alanine substituted + 0.0018061 Anteisoheptadecanoyllipoteichoic acid (n=24), linked, glucose substituted + 0.26756 L-alanine + 0.0079397 S-Adenosyl-L-methionine + 0.1934 L-arginine + 0.14833 L-asparagine + 0.14833 L-aspartate + 41.2914 ATP + 0.0079397 calcium(2+) + 0.0079397 Chloride + 0.0085871 cardiolipin (tetraoctadecanoyl, n-C18:0) + 0.0085871 cardiolipin (14-methyl-hexadecanoyl, anteiso-C17) + 0.0085871 cardiolipin (15-methyl-hexadecanoyl, iso-C17) + 0.0079397 CoA + 0.0079397 Co2+ + 0.026124 CTP + 0.0079397 Cu2+ + 0.056954 L-cysteine + 0.016825 dATP + 0.010052 dCTP + 0.010052 dGTP + DNA replication + 0.016825 dTTP + 0.0079397 FAD + 0.0079397 Fe2+ + 0.0079397 Fe3+ + 0.261 L-glutamine + 0.261 L-glutamate + 0.40933 Glycine + 0.0018061 glycerol teichoic acid (n=45), linked, unsubstituted + 0.0018061 glycerol teichoic acid (n=45), linked, D-ala substituted + 0.0018061 glycerol teichoic acid (n=45), linked, glucose substituted + 0.0079397 Reduced glutathione + 0.042403 GTP + 41.257 H+ + 0.081948 L-histidine + 0.0018061 Isoheptadecanoyllipoteichoic acid (n=24), linked, unsubstituted + 0.0018061 Isoheptadecanoyllipoteichoic acid (n=24), linked, N-acetyl-D-glucosamine + 0.0018061 Isoheptadecanoyllipoteichoic acid (n=24), linked, D-alanine substituted + 0.0018061 Isoheptadecanoyllipoteichoic acid (n=24), linked, glucose substituted + 0.27043 L-isoleucine + 0.0079397 potassium + 0.34746 L-leucine + 0.3237 L-lysine + 0.1135 L-methionine + 0.0079397 magnesium + 0.0079397 Mn2+ + 0.0079397 Menaquinone 8 + 0.0079397 NAD+ + 0.0079397 NADP+ + 0.0085871 phosphatidylethanolamine (dioctadecanoyl, n-C18:0) + 0.0085871 Phosphatidylethanolamine (14-methyl-hexadecanoyl, anteiso-C17) + 0.0085871 Phosphatidylethanolamine (15-methyl-hexadecanoyl, iso-C17) + 0.0085871 Phosphatidylglycerol (dioctadecanoyl, n-C18:0) + 0.0085871 Phosphatidylglycerol (14-methyl-hexadecanoyl, anteiso-C17) + 0.0085871 Phosphatidylglycerol (15-methyl-hexadecanoyl, iso-C17) + 0.17619 L-phenylalanine + 0.0079397 Protoheme + 0.16103 L-proline + Protein biosynthesis + 0.0079397 Putrescine + 0.0079397 Pyridoxal 5-phosphate + 0.0079397 Ubiquinone-8 + 0.0079397 Riboflavin + RNA transcription + 0.21675 L-serine + 0.0079397 Siroheme + 0.0079397 sulfate + 0.0079397 Spermidine + 0.0018061 Stearoyllipoteichoic acid (n=24), linked, unsubstituted + 0.0018061 Stearoyllipoteichoic acid (n=24), linked, N-acetyl-D-glucosamine + 0.0018061 Stearoyllipoteichoic acid (n=24), linked, D-alanine substituted + 0.0018061 Stearoyllipoteichoic acid (n=24), linked, glucose substituted + 0.0018061 minor teichoic acid (acetylgalactosamine glucose phosphate, n=30) + 0.0079397 5,6,7,8-Tetrahydrofolate + 0.0079397 Thiamine diphosphate + 0.18684 L-threonine + 0.054496 L-tryptophan + 0.11104 L-tyrosine + 0.0018061 Undecaprenyl diphosphate + 0.028225 UTP + 0.30772 L-valine + 0.0079397 Zinc -> 0.0072242 Peptidoglycan polymer (n-1 subunits) + 41.257 ADP + 0.0079397 apoprotein + Produced biomass + 0.0079397 Cobinamide + 0.0079397 5,6-Dimethylbenzimidazole + 45.354 H2O + 41.2491 phosphate + 0.1849 Diphosphate | cytosol | - | - | -
NADH dehydrogenase (demethylmenaquinone-8 & 0 protons) | 2-Demethylmenaquinone 8 + H+ + NADH -> 2-Demethylmenaquinol 8 + NAD+ | cytosol | 1.6.5.3 | SA3_RS14170 or SA3_RS06295 | -
Trimethylamine N-oxide reductase (demethylmenaquinol 8) | 2-Demethylmenaquinol 8 + H+ + Trimethylamine N-oxide -> 2-Demethylmenaquinone 8 + H2O + trimethylamine | cytosol | 1.6.6.9 | - | -

Genes: SA3_RS16410, SA3_RS16415, SA3_RS16400, SA3_RS16405, SA3_RS16420, 1157359.3.1973.peg, 1157359.3.1974_17.peg, SA3_RS14200, SA3_RS06295, SA3_RS14170